One subsystem of AGORA2 Enterococcus faecium 7330446 2, a genome-scale metabolic model of Enterococcus faecium 7330446 2, version 2.01: 9 reactions and 10 genes.

1. acyl-carrier protein synthase, EC 2.7.8.7
   apoprotein + CoA -> acyl carrier protein + H+ + adenosine 3,5-bismonophosphate(4-)  (cytosol)
   Genes: SE7_RS12785

2. 2-dehydropantoate 2-reductase, EC 1.1.1.169
   2-Dehydropantoate + H+ + NADPH -> NADP+ + (R)-Pantoate  (cytosol)
   Genes: 1157420.3.2136.peg or 1157420.3.2578.peg

3. Pantothenate Kinase, EC 2.7.1.33
   ATP + (R)-Pantothenate -> D-4-Phosphopantothenate + ADP + H+  (cytosol)
   Genes: 1157420.3.45_7.peg

4. Phosphopantothenate-Cysteine Ligase, EC 6.3.2.-, 6.3.2.5
   D-4-Phosphopantothenate + ATP + L-cysteine -> N-((R)-4-Phosphopantothenoyl)-L-cysteine + AMP + H+ + Diphosphate  (cytosol)
   Genes: SE7_RS09220 or SE7_RS09225

5. Phosphopantothenoylcysteine Decarboxylase, EC 4.1.1.36
   N-((R)-4-Phosphopantothenoyl)-L-cysteine + H+ -> CO2 + Pantetheine 4-phosphate  (cytosol)
   Genes: 1157420.3.2095.peg

6. Phosphopantetheine Adenylyltransferase (Ec 2.7.7.3)
   ATP + H+ + Pantetheine 4-phosphate -> Dephospho-CoA + Diphosphate  (cytosol)
   Genes: 1157420.3.1613_15.peg

7. Dephospho Coenzyme A Kinase, EC 2.7.1.24
   ATP + Dephospho-CoA -> ADP + CoA + H+  (cytosol)
   Genes: 1157420.3.1274_12.peg

8. ATP:Pantothenate 4-Phosphotransferase, EC 2.7.1.33
   ATP + pantetheine <-> ADP + H+ + Pantetheine 4-phosphate  (cytosol)
   Genes: 1157420.3.45_7.peg

9. (R)-4-Phosphopantothenate:L-Cysteine Ligase Ec:6.3.2.5
   D-4-Phosphopantothenate + CTP + L-cysteine -> N-((R)-4-Phosphopantothenoyl)-L-cysteine + CMP + H+ + Diphosphate  (cytosol)
   Genes: 1157420.3.2094.peg

Genes: SE7_RS12785, 1157420.3.1274_12.peg, 1157420.3.2136.peg, 1157420.3.2578.peg, 1157420.3.45_7.peg, 1157420.3.2095.peg, SE7_RS09220, SE7_RS09225, 1157420.3.1613_15.peg, 1157420.3.2094.peg

Subsystem: CoA synthesis